A KEGG organism pathway
Organism: Aeromicrobium senzhongii (Prokaryotes > Bacteria > Actinomycetota > Aeromicrobium) (part 4 of 6)
Projected from a reference pathway through KEGG orthologs, so not all of it need apply to this organism.

## Reaction sequence 55
1) Acetyl-CoA <=> Malonyl-CoA. Reaction R00742 (H9L21_02745, H9L21_02705, H9L21_12310, H9L21_12575, H9L21_12315), as in step 1 of reaction sequence 37.
2) Malonyl-CoA <=> Malonyl-[acyl-carrier protein]. Malonyl-CoA + Acyl-carrier protein <=> CoA + Malonyl-[acyl-carrier protein] (R01626, EC 2.3.1.-). Catalysed by fatty acid synthase, bacteria type: H9L21_12345.
3) From the substrate of step 1: Acetyl-CoA <=> Acetyl-[acyl-carrier protein]. Acetyl-CoA + Acyl-carrier protein <=> CoA + Acetyl-[acyl-carrier protein] (R01624, EC 2.3.1.-). Catalysed by fatty acid synthase, bacteria type: H9L21_12345.
4) Acetyl-[acyl-carrier protein] + Malonyl-[acyl-carrier protein] <=> Acetoacetyl-[acp]. Reaction R04355 (H9L21_12345), as in step 1 of reaction sequence 1.

## Reaction sequence 56 (genes listed for only part of it)
1) GTP <=> (8S)-3',8-Cyclo-7,8-dihydroguanosine 5'-triphosphate. GTP + S-Adenosyl-L-methionine + Reduced acceptor <=> (8S)-3',8-Cyclo-7,8-dihydroguanosine 5'-triphosphate + 5'-Deoxyadenosine + L-Methionine + Acceptor (R09394, EC 4.1.99.22). Catalysed by GTP 3',8-cyclase: moaA (H9L21_03605).
2) (8S)-3',8-Cyclo-7,8-dihydroguanosine 5'-triphosphate <=> Precursor Z. (8S)-3',8-Cyclo-7,8-dihydroguanosine 5'-triphosphate + H2O <=> Precursor Z + Diphosphate (R11372, EC 4.6.1.17). Catalysed by cyclic pyranopterin monophosphate synthase: moaC (H9L21_09640).
3) Precursor Z <=> Molybdopterin. Precursor Z + 2 Thiocarboxy-[sulfur-carrier protein] <=> Molybdopterin + 2 Sulfur-carrier protein (R09395, EC 2.8.1.12). Catalysed by molybdopterin synthase catalytic subunit: H9L21_03610.
4) Molybdopterin <=> Adenylated molybdopterin. Reaction R09726. No gene is listed for this step.
5) Adenylated molybdopterin <=> Molybdoenzyme molybdenum cofactor. Adenylated molybdopterin + Molybdate <=> Molybdoenzyme molybdenum cofactor + AMP + H2O (R09735, EC 2.10.1.1). Catalysed by molybdopterin molybdotransferase: H9L21_03115, H9L21_04175, H9L21_09635.

## Reaction sequence 57 (genes listed for only part of it)
1) AMP <=> IMP. Reaction R00181. No gene is listed for this step.
2) IMP <=> Inosine. IMP + H2O <=> Inosine + Orthophosphate (R01126, EC 3.1.3.5). Catalysed by 5'-nucleotidase: H9L21_13800.
3) From the substrate of step 1: AMP <=> Adenosine. AMP + H2O <=> Adenosine + Orthophosphate (R00183, EC 3.1.3.5). Catalysed by 5'-nucleotidase: H9L21_13800.
4) Adenosine <=> Inosine. Adenosine + H2O <=> Inosine + Ammonia (R01560, EC 3.5.4.4). Catalysed by adenosine deaminase: H9L21_02225, H9L21_12670; purine-nucleoside/S-methyl-5'-thioadenosine phosphorylase / adenosine deaminase: H9L21_06035.
5) Inosine <=> Hypoxanthine. Inosine + Orthophosphate <=> Hypoxanthine + alpha-D-Ribose 1-phosphate (R01863, EC 2.4.2.1). Catalysed by purine-nucleoside phosphorylase: H9L21_12630; purine-nucleoside/S-methyl-5'-thioadenosine phosphorylase / adenosine deaminase: H9L21_06035.
6) Hypoxanthine <=> Xanthine. Reaction R01768 or R01769. No gene is listed for this step.
7) Xanthine <=> Urate. Reaction R02103 or R02107. No gene is listed for this step.

## Reaction sequence 58
1) Chorismate <=> Prephenate (R01715, EC 5.4.99.5). Catalysed by chorismate mutase: H9L21_01020.
2) Prephenate <=> Phenylpyruvate. Prephenate <=> Phenylpyruvate + H2O + CO2 (R01373, EC 4.2.1.51). Catalysed by prephenate dehydratase: H9L21_12790.
3) Phenylpyruvate <=> L-Phenylalanine. L-Phenylalanine + 2-Oxoglutarate <=> Phenylpyruvate + L-Glutamate (R00694, EC 2.6.1.9). Catalysed by histidinol-phosphate aminotransferase: H9L21_06135, H9L21_14250.

## Reaction sequence 59 (genes listed for only part of it)
1) L-Glutamate <=> 4-Aminobutanoate. L-Glutamate <=> 4-Aminobutanoate + CO2 (R00261, EC 4.1.1.15). Catalysed by glutamate decarboxylase: H9L21_07685.
2) 4-Aminobutanoate <=> Succinate semialdehyde. Reaction R01648 or R10178. No gene is listed for this step.
3) Succinate semialdehyde <=> Succinate. Succinate semialdehyde + NAD+ + H2O <=> Succinate + NADH + H+ (R00713, EC 1.2.1.16). Catalysed by succinate-semialdehyde dehydrogenase / glutarate-semialdehyde dehydrogenase: H9L21_03090, H9L21_14920. Alternatively: Succinate semialdehyde + NADP+ + H2O <=> Succinate + NADPH + H+ (R00714, EC 1.2.1.16, 1.2.1.79). Catalysed by succinate-semialdehyde dehydrogenase / glutarate-semialdehyde dehydrogenase: H9L21_03090, H9L21_14920.

## Reaction sequence 60 (genes listed for only part of it)
1) Tetrahydrofolate <=> 5,10-Methylenetetrahydrofolate. Reaction R00945 (H9L21_00205), as in step 1 of reaction sequence 47.
2) 5,10-Methylenetetrahydrofolate <=> 5,10-Methenyltetrahydrofolate. 5,10-Methylenetetrahydrofolate + NADP+ <=> 5,10-Methenyltetrahydrofolate + NADPH (R01220, EC 1.5.1.5). Catalysed by methylenetetrahydrofolate dehydrogenase (NADP+) / methenyltetrahydrofolate cyclohydrolase: H9L21_12925.
3) 5,10-Methenyltetrahydrofolate <=> 10-Formyltetrahydrofolate. 5,10-Methenyltetrahydrofolate + H2O <=> 10-Formyltetrahydrofolate + H+ (R01655, EC 3.5.4.9). Catalysed by methylenetetrahydrofolate dehydrogenase (NADP+) / methenyltetrahydrofolate cyclohydrolase: H9L21_12925.
4) 10-Formyltetrahydrofolate <=> Tetrahydrofolate. Reaction R00943. No gene is listed for this step.

## Reaction sequence 61 (genes listed for only part of it)
1) Sulfate <=> Adenylyl sulfate. ATP + Sulfate <=> Diphosphate + Adenylyl sulfate (R00529, EC 2.7.7.4). Catalysed by sulfate adenylyltransferase subunit 1: cysN (H9L21_13140); sulfate adenylyltransferase subunit 2: cysD (H9L21_13135); sulfate adenylyltransferase: cysC (H9L21_13125).
2) Adenylyl sulfate <=> 3'-Phosphoadenylyl sulfate. Reaction R00509. No gene is listed for this step.
3) 3'-Phosphoadenylyl sulfate <=> Sulfite. Thioredoxin + 3'-Phosphoadenylyl sulfate <=> Thioredoxin disulfide + Sulfite + Adenosine 3',5'-bisphosphate (R02021, EC 1.8.4.8). Catalysed by phosphoadenosine phosphosulfate reductase: H9L21_07870.
4) Sulfite <=> Hydrogen sulfide. Hydrogen sulfide + 6 Oxidized ferredoxin + 3 H2O <=> Sulfite + 6 Reduced ferredoxin + 6 H+ (R00859, EC 1.8.7.1). Catalysed by sulfite reductase (ferredoxin): H9L21_06545.

## Reaction sequence 62 (genes listed for only part of it)
1) Pyruvate <=> (R)-2-Methylmalate. Reaction R07399. No gene is listed for this step.
2) (R)-2-Methylmalate <=> 2-Methylmaleate. (R)-2-Methylmalate <=> 2-Methylmaleate + H2O (R03896, EC 4.2.1.35). Catalysed by 3-isopropylmalate/(R)-2-methylmalate dehydratase large subunit: leuC; 3-isopropylmalate/(R)-2-methylmalate dehydratase small subunit: leuD.
3) 2-Methylmaleate <=> D-erythro-3-Methylmalate. 2-Methylmaleate + H2O <=> D-erythro-3-Methylmalate (R03898, EC 4.2.1.35). Catalysed by 3-isopropylmalate/(R)-2-methylmalate dehydratase large subunit: leuC; 3-isopropylmalate/(R)-2-methylmalate dehydratase small subunit: leuD.
4) D-erythro-3-Methylmalate <=> 2-Oxobutanoate. 2-Oxobutanoate + CO2 + NADH + H+ <=> D-erythro-3-Methylmalate + NAD+ (R00994, EC 1.1.1.85). Catalysed by 3-isopropylmalate dehydrogenase: H9L21_09925.

## Reaction sequence 63 (genes listed for only part of it)
1) Sedoheptulose 7-phosphate <=> D-glycero-alpha-D-manno-Heptose 7-phosphate (R09769, EC 5.3.1.28). Catalysed by D-sedoheptulose 7-phosphate isomerase: H9L21_09050.
2) D-glycero-alpha-D-manno-Heptose 7-phosphate <=> D-glycero-alpha-D-manno-Heptose 1,7-bisphosphate. D-glycero-alpha-D-manno-Heptose 7-phosphate + ATP <=> D-glycero-alpha-D-manno-Heptose 1,7-bisphosphate + ADP (R09770, EC 2.7.1.168). Catalysed by D-glycero-alpha-D-manno-heptose-7-phosphate kinase: H9L21_09055.
3) D-glycero-alpha-D-manno-Heptose 1,7-bisphosphate <=> D-glycero-alpha-D-manno-Heptose 1-phosphate. D-glycero-alpha-D-manno-Heptose 1,7-bisphosphate + H2O <=> D-glycero-alpha-D-manno-Heptose 1-phosphate + Orthophosphate (R09771, EC 3.1.3.83). Catalysed by D-glycero-D-manno-heptose 1,7-bisphosphate phosphatase: H9L21_09045.
4) D-glycero-alpha-D-manno-Heptose 1-phosphate <=> GDP-D-glycero-alpha-D-manno-heptose. Reaction R09772. No gene is listed for this step.

## Reaction sequence 64 (genes listed for only part of it)
1) Triacylglycerol <=> 1,2-Diacyl-sn-glycerol. Triacylglycerol + H2O <=> 1,2-Diacyl-sn-glycerol + Fatty acid (R02250, EC 3.1.1.3). Catalysed by triacylglycerol lipase: H9L21_14435.
2) 1,2-Diacyl-sn-glycerol <=> 1-Acylglycerol. 1,2-Diacyl-sn-glycerol + H2O <=> 1-Acylglycerol + Fatty acid (R02687, EC 3.1.1.3). Catalysed by triacylglycerol lipase: H9L21_14435.
3) 1-Acylglycerol <=> Glycerol. Reaction R01351. No gene is listed for this step.

## Reaction sequence 65 (genes listed for only part of it)
1) Nitrate <=> Nitrite. Nitrite + Acceptor + H2O <=> Nitrate + Reduced acceptor (R00798, EC 1.7.99.-). Catalysed by nitrate reductase / nitrite oxidoreductase, alpha subunit: H9L21_04190; nitrate reductase / nitrite oxidoreductase, beta subunit: narH (H9L21_04195); nitrate reductase gamma subunit: narI (H9L21_04205). Alternatively: Nitrate + Hydroquinone <=> Nitrite + Quinone + H2O (R09497, EC 1.7.5.1). Catalysed by nitrate reductase / nitrite oxidoreductase, alpha subunit: H9L21_04190; nitrate reductase / nitrite oxidoreductase, beta subunit: narH; nitrate reductase gamma subunit: narI.
2) Nitrite <=> Ammonia. Reaction R00787 or R05712. No gene is listed for this step.

## Reaction sequence 66 (genes listed for only part of it)
1) GMP <=> Guanosine. GMP + H2O <=> Guanosine + Orthophosphate (R01227, EC 3.1.3.5). Catalysed by 5'-nucleotidase: H9L21_13800.
2) Guanosine <=> Guanine. Guanosine + Orthophosphate <=> Guanine + alpha-D-Ribose 1-phosphate (R02147, EC 2.4.2.1). Catalysed by purine-nucleoside phosphorylase: H9L21_12630; purine-nucleoside/S-methyl-5'-thioadenosine phosphorylase / adenosine deaminase: H9L21_06035.
3) Guanine <=> Xanthine. Reaction R01676. No gene is listed for this step.
4) Xanthine <=> Urate. Reaction R02103 or R02107. No gene is listed for this step.

## Further reactions
* OPC8-CoA <=> trans-2-Enoyl-OPC8-CoA. OPC8-CoA + FAD <=> trans-2-Enoyl-OPC8-CoA + FADH2 (R07888, EC 1.3.3.6). Catalysed by acyl-CoA oxidase: H9L21_13630.
* OPC6-CoA <=> trans-2-Enoyl-OPC6-CoA. OPC6-CoA + FAD <=> trans-2-Enoyl-OPC6-CoA + FADH2 (R07892, EC 1.3.3.6). Catalysed by acyl-CoA oxidase: H9L21_13630.
* OPC4-CoA <=> trans-2-Enoyl-OPC4-CoA. OPC4-CoA + FAD <=> trans-2-Enoyl-OPC4-CoA + FADH2 (R07896, EC 1.3.3.6). Catalysed by acyl-CoA oxidase: H9L21_13630.
* 2-Oxoglutarate <=> L-Glutamate. L-Glutamate + NADP+ + H2O <=> 2-Oxoglutarate + Ammonia + NADPH + H+ (R00248, EC 1.4.1.13, 1.4.1.4). Catalysed by glutamate dehydrogenase (NADP+): gdhA (H9L21_11005); glutamate synthase (NADPH) large chain: gltB (H9L21_09190); glutamate synthase (NADPH) small chain: H9L21_09185.
* D-Erythrose 4-phosphate + Glycerone phosphate <=> Sedoheptulose 1,7-bisphosphate. Sedoheptulose 1,7-bisphosphate <=> Glycerone phosphate + D-Erythrose 4-phosphate (R01829, EC 4.1.2.13). Catalysed by fructose-bisphosphate aldolase, class II: fbaA.
* 5'-Methylthioadenosine <=> 5-Methylthio-D-ribose. 5'-Methylthioadenosine + H2O <=> Adenine + 5-Methylthio-D-ribose (R01401, EC 3.2.2.9). Catalysed by adenosylhomocysteine nucleosidase: H9L21_04285.
* 5'-Methylthioadenosine <=> S-Methyl-5-thio-D-ribose 1-phosphate. 5'-Methylthioadenosine + Orthophosphate <=> Adenine + S-Methyl-5-thio-D-ribose 1-phosphate (R01402, EC 2.4.2.28). Catalysed by purine-nucleoside/S-methyl-5'-thioadenosine phosphorylase / adenosine deaminase: H9L21_06035.
* Chorismate <=> 2-Amino-2-deoxyisochorismate. 2-Amino-2-deoxyisochorismate + L-Glutamate <=> Chorismate + L-Glutamine (R08956, EC 2.6.1.86). Catalysed by 2-amino-4-deoxychorismate synthase: H9L21_14320.
* Dolichyl phosphate D-mannose + [Protein]-L-serine <=> (Man)1 (Ser/Thr)1. Dolichyl phosphate D-mannose + [Protein]-L-serine <=> Dolichyl phosphate + G13027 (R07620, EC 2.4.1.109). Catalysed by dolichyl-phosphate-mannose-protein mannosyltransferase: H9L21_03170.
* CTP + D-Ribitol 5-phosphate <=> CDP-ribitol. CTP + D-Ribitol 5-phosphate <=> Diphosphate + CDP-ribitol (R02921, EC 2.7.7.40). Catalysed by ribitol-5-phosphate 2-dehydrogenase (NADP+) / D-ribitol-5-phosphate cytidylyltransferase: H9L21_04570.
* 5-Oxopentanoate <=> Glutarate. 5-Oxopentanoate + NAD+ + H2O <=> Glutarate + NADH + H+ (R02401, EC 1.2.1.20). Catalysed by succinate-semialdehyde dehydrogenase / glutarate-semialdehyde dehydrogenase: H9L21_03090, H9L21_14920.
* L-2-Aminoadipate 6-semialdehyde <=> L-2-Aminoadipate (R13037). Catalysed by L-aminoadipate-semialdehyde dehydrogenase: H9L21_05070.
* 2-Phosphoglycolate <=> Glycolate. 2-Phosphoglycolate + H2O <=> Glycolate + Orthophosphate (R01334, EC 3.1.3.18). Catalysed by phosphoglycolate phosphatase: H9L21_00600.
* 3-Ketoglutaryl-[acp] methyl ester <=> 3-Hydroxyglutaryl-[acp] methyl ester. 3-Ketoglutaryl-[acp] methyl ester + NADPH + H+ <=> 3-Hydroxyglutaryl-[acp] methyl ester + NADP+ (R10116, EC 1.1.1.100). Catalysed by 3-oxoacyl-[acyl-carrier protein] reductase: H9L21_08725, H9L21_11705, fabG.
* 3-Ketopimeloyl-[acp] methyl ester <=> 3-Hydroxypimeloyl-[acp] methyl ester. 3-Ketopimeloyl-[acp] methyl ester + NADPH + H+ <=> 3-Hydroxypimeloyl-[acp] methyl ester + NADP+ (R10120, EC 1.1.1.100). Catalysed by 3-oxoacyl-[acyl-carrier protein] reductase: H9L21_08725, H9L21_11705, fabG.
* 4-Amino-5-hydroxymethyl-2-methylpyrimidine diphosphate + 2-(2-Carboxy-4-methylthiazol-5-yl)ethyl phosphate <=> Thiamin monophosphate. 4-Amino-5-hydroxymethyl-2-methylpyrimidine diphosphate + 2-(2-Carboxy-4-methylthiazol-5-yl)ethyl phosphate <=> Thiamin monophosphate + Diphosphate + CO2 (R10712, EC 2.5.1.3). Catalysed by thiamine-phosphate pyrophosphorylase: thiE; hydroxymethylpyrimidine kinase / phosphomethylpyrimidine kinase / thiamine-phosphate diphosphorylase: H9L21_14995.
* Thiamin monophosphate <=> Thiamin diphosphate. ATP + Thiamin monophosphate <=> ADP + Thiamin diphosphate (R00617, EC 2.7.4.16). Catalysed by thiamine-monophosphate kinase: H9L21_05255.
* 2-Methoxy-6-all-trans-polyprenyl-1,4-benzoquinol <=> 5-Methoxy-2-methyl-3-(all-trans-polyprenyl)benzene-1,4-diol. S-Adenosyl-L-methionine + 2-Methoxy-6-all-trans-polyprenyl-1,4-benzoquinol <=> S-Adenosyl-L-homocysteine + 5-Methoxy-2-methyl-3-(all-trans-polyprenyl)benzene-1,4-diol (R09737, EC 2.1.1.201). Catalysed by demethylmenaquinone methyltransferase / 2-methoxy-6-polyprenyl-1,4-benzoquinol methylase: H9L21_02070.
* UDP-glucose <=> UDP-glucuronate. UDP-glucose + H2O + 2 NAD+ <=> UDP-glucuronate + 2 NADH + 2 H+ (R00286, EC 1.1.1.22). Catalysed by UDPglucose 6-dehydrogenase: H9L21_14720.
* trans-Cinnamate <=> cis-3-(3-Carboxyethenyl)-3,5-cyclohexadiene-1,2-diol. trans-Cinnamate + Oxygen + NADH + H+ <=> cis-3-(3-Carboxyethenyl)-3,5-cyclohexadiene-1,2-diol + NAD+ (R06783, EC 1.14.12.19). Catalysed by 3-phenylpropionate/trans-cinnamate dioxygenase ferredoxin component: H9L21_08520.
* 5-Carboxy-2-pentenoyl-CoA <=> (3S)-3-Hydroxyadipyl-CoA. 5-Carboxy-2-pentenoyl-CoA + H2O <=> (3S)-3-Hydroxyadipyl-CoA (R06942, EC 4.2.1.17). Catalysed by enoyl-CoA hydratase: H9L21_10300, H9L21_14180; 3-hydroxyacyl-CoA dehydrogenase / enoyl-CoA hydratase / 3-hydroxybutyryl-CoA epimerase: H9L21_14665.
* (3S)-3-Hydroxyadipyl-CoA <=> 3-Oxoadipyl-CoA. (3S)-3-Hydroxyadipyl-CoA + NAD+ <=> 3-Oxoadipyl-CoA + NADH + H+ (R06941, EC 1.1.1.157, 1.1.1.35). Catalysed by 3-hydroxybutyryl-CoA dehydrogenase: H9L21_10370, H9L21_13810; 3-hydroxyacyl-CoA dehydrogenase / enoyl-CoA hydratase / 3-hydroxybutyryl-CoA epimerase: H9L21_14665.
* (Z)-But-2-ene-1,2,3-tricarboxylate <=> (2S,3R)-3-Hydroxybutane-1,2,3-tricarboxylate. (2S,3R)-3-Hydroxybutane-1,2,3-tricarboxylate <=> (Z)-But-2-ene-1,2,3-tricarboxylate + H2O (R04425, EC 4.2.1.99). Catalysed by aconitate hydratase A / 2-methylisocitrate dehydratase: acnA.
* Pyruvate <=> L-Alanine. L-Alanine + 2-Oxoglutarate <=> Pyruvate + L-Glutamate (R00258, EC 2.6.1.2). Catalysed by alanine-synthesizing transaminase: H9L21_06080.
* (6Z,9Z,12Z,15Z,18Z,21Z)-Tetracosahexaenoyl-CoA => (2E,6Z,9Z,12Z,15Z,18Z,21Z)-Tetracosaheptaenoyl-CoA. (6Z,9Z,12Z,15Z,18Z,21Z)-Tetracosahexaenoyl-CoA + Oxygen <=> (2E,6Z,9Z,12Z,15Z,18Z,21Z)-Tetracosaheptaenoyl-CoA + Hydrogen peroxide (R07934, EC 1.3.3.6). Catalysed by acyl-CoA oxidase: H9L21_13630.
* (6Z,9Z,12Z,15Z,18Z)-Tetracosapentaenoyl-CoA => (2E,6Z,9Z,12Z,15Z,18Z)-Tetracosahexaenoyl-CoA. (6Z,9Z,12Z,15Z,18Z)-Tetracosapentaenoyl-CoA + Oxygen <=> (2E,6Z,9Z,12Z,15Z,18Z)-Tetracosahexaenoyl-CoA + Hydrogen peroxide (R07950, EC 1.3.3.6). Catalysed by acyl-CoA oxidase: H9L21_13630.
* Indoleglycerol phosphate <=> Indole. Indoleglycerol phosphate <=> Indole + D-Glyceraldehyde 3-phosphate (R02340, EC 4.2.1.20). Catalysed by tryptophan synthase alpha chain: H9L21_06225; tryptophan synthase beta chain: trpB.
* Acetate <=> Acetyl-CoA. ATP + Acetate + CoA <=> AMP + Diphosphate + Acetyl-CoA (R00235, EC 6.2.1.1). Catalysed by acetyl-CoA synthetase: acs (H9L21_00445), H9L21_11730.
* 5,10-Methylenetetrahydrofolate <=> 5-Methyltetrahydrofolate. 5-Methyltetrahydrofolate + NAD+ <=> 5,10-Methylenetetrahydrofolate + NADH + H+ (R07168, EC 1.5.1.54). Catalysed by methylenetetrahydrofolate reductase (NADH): metF (H9L21_05950).
* 2-Oxo-3-hydroxy-4-phosphobutanoate <=> O-Phospho-4-hydroxy-L-threonine. O-Phospho-4-hydroxy-L-threonine + 2-Oxoglutarate <=> 2-Oxo-3-hydroxy-4-phosphobutanoate + L-Glutamate (R05085, EC 2.6.1.52). Catalysed by phosphoserine aminotransferase: H9L21_13075.
* Pyridoxine phosphate <=> Pyridoxal phosphate. Pyridoxine phosphate + Oxygen <=> Hydrogen peroxide + Pyridoxal phosphate (R00278, EC 1.4.3.5). Catalysed by pyridoxamine 5'-phosphate oxidase: pdxH (H9L21_13025).
* Thiamin monophosphate <=> Thiamine. Thiamin monophosphate + H2O <=> Thiamine + Orthophosphate (R02135, EC 3.1.3.1, 3.1.3.100). Catalysed by alkaline phosphatase: phoA; ribosome biogenesis GTPase / thiamine phosphate phosphatase: rsgA (H9L21_10690).
* 2-trans,6-trans-Farnesal <=> Farnesoic acid. 2-trans,6-trans-Farnesal + NAD+ + H2O <=> Farnesoic acid + NADH + H+ (R08146, EC 1.2.1.3). Catalysed by aldehyde dehydrogenase (NAD+): H9L21_12655.
* L-Threonine <=> 2-Oxobutanoate. L-Threonine <=> 2-Oxobutanoate + Ammonia (R00996, EC 4.3.1.19). Catalysed by threonine dehydratase: H9L21_03475.
* S-Adenosyl-L-homocysteine <=> S-Ribosyl-L-homocysteine. S-Adenosyl-L-homocysteine + H2O <=> S-Ribosyl-L-homocysteine + Adenine (R00194, EC 3.2.2.9). Catalysed by adenosylhomocysteine nucleosidase: H9L21_04285.
* 6-Amino-6-deoxyfutalosine <=> Futalosine. 6-Amino-6-deoxyfutalosine + H2O <=> Futalosine + Ammonia (R10695, EC 3.5.4.40). Catalysed by aminodeoxyfutalosine deaminase: H9L21_00740.
* Very-long-chain acyl-CoA <=> Very-long-chain alpha-carboxyacyl-CoA. ATP + Very-long-chain acyl-CoA + HCO3- <=> ADP + Orthophosphate + Very-long-chain alpha-carboxyacyl-CoA (R13256, EC 6.4.1.-). Catalysed by acetyl-CoA/propionyl-CoA/long-chain acyl-CoA carboxylase, biotin carboxylase, biotin carboxyl carrier protein: H9L21_12575; propionyl-CoA/long-chain acyl-CoA carboxylase carboxyl transferase subunit: H9L21_12530; acyl-CoA carboxylase epsilon subunit: H9L21_12535.
* (2R)-3-Sulfolactate <=> 3-Sulfopyruvate. (2R)-3-Sulfolactate + NAD+ <=> 3-Sulfopyruvate + NADH + H+ (R07136, EC 1.1.1.37). Catalysed by malate dehydrogenase: H9L21_12935.
* Sedoheptulose 7-phosphate <=> D-glycero-beta-D-manno-Heptose 7-phosphate (R05645, EC 5.3.1.28). Catalysed by D-sedoheptulose 7-phosphate isomerase: H9L21_09050.
* D-glycero-beta-D-manno-Heptose 1,7-bisphosphate <=> D-glycero-beta-D-manno-Heptose 1-phosphate. D-glycero-beta-D-manno-Heptose 1,7-bisphosphate + H2O <=> D-glycero-beta-D-manno-Heptose 1-phosphate + Orthophosphate (R05647, EC 3.1.3.82). Catalysed by D-glycero-D-manno-heptose 1,7-bisphosphate phosphatase: H9L21_09045.
* Propanoyl-CoA <=> Propenoyl-CoA. Propanoyl-CoA + Oxygen <=> Propenoyl-CoA + Hydrogen peroxide (R12356, EC 1.3.3.6). Catalysed by acyl-CoA oxidase: H9L21_13630.
* O-Phospho-L-homoserine <=> L-Threonine. O-Phospho-L-homoserine + H2O <=> L-Threonine + Orthophosphate (R01466, EC 4.2.3.1). Catalysed by threonine synthase: H9L21_10510, H9L21_13190.
* Ascorbate <=> L-Ascorbate 6-phosphate. Protein N(pi)-phospho-L-histidine + Ascorbate <=> Protein histidine + L-Ascorbate 6-phosphate (R07671, EC 2.7.1.194). Catalysed by ascorbate PTS system EIIA or EIIAB component: H9L21_13705; ascorbate PTS system EIIB component: H9L21_13700; ascorbate PTS system EIIC component: H9L21_13695.
* L-Serine <=> Pyruvate. L-Serine <=> Pyruvate + Ammonia (R00220, EC 4.3.1.19). Catalysed by threonine dehydratase: H9L21_03475.
* 3-Aminopropanal <=> beta-Alanine. 3-Aminopropanal + NAD+ + H2O <=> beta-Alanine + NADH + H+ (R00904, EC 1.2.1.3). Catalysed by aldehyde dehydrogenase (NAD+): H9L21_12655.
* L-Glutamate + L-Cysteine <=> gamma-L-Glutamyl-L-cysteine. ATP + L-Glutamate + L-Cysteine <=> ADP + Orthophosphate + gamma-L-Glutamyl-L-cysteine (R00894, EC 6.3.2.2). Catalysed by glutamate---cysteine ligase / carboxylate-amine ligase: H9L21_03555, H9L21_11075.
* Decaprenol phosphate + UDP-N-acetyl-D-glucosamine <=> GlcNAc-pyrophosphoryldecaprenol. UDP-N-acetyl-D-glucosamine + Decaprenol phosphate <=> UMP + GlcNAc-pyrophosphoryldecaprenol (R12075, EC 2.7.8.35). Catalysed by UDP-GlcNAc:undecaprenyl-phosphate/decaprenyl-phosphate GlcNAc-1-phosphate transferase: H9L21_10460.
* 1D-myo-Inositol 3-phosphate <=> myo-Inositol. 1D-myo-Inositol 3-phosphate + H2O <=> myo-Inositol + Orthophosphate (R01187, EC 3.1.3.25). Catalysed by myo-inositol-1(or 4)-monophosphatase: H9L21_08820.
* Glycerone <=> Glycerone phosphate. ATP + Glycerone <=> ADP + Glycerone phosphate (R01011, EC 2.7.1.29). Catalysed by triose/dihydroxyacetone kinase / FAD-AMP lyase (cyclizing): H9L21_03915.
* N4-Acetylaminobutanal <=> 4-Acetamidobutanoate. N4-Acetylaminobutanal + NAD+ + H2O <=> 4-Acetamidobutanoate + NADH + H+ (R05050, EC 1.2.1.3). Catalysed by aldehyde dehydrogenase (NAD+): H9L21_12655.
* alpha-D-Galactose <=> alpha-D-Galactose 1-phosphate. ATP + alpha-D-Galactose <=> ADP + alpha-D-Galactose 1-phosphate (R01092, EC 2.7.1.6). Catalysed by galactokinase: galK (H9L21_12775).
* 2-Oxo-2,3-dihydrofuran-5-acetate <=> 3-Oxoadipate. 2-Oxo-2,3-dihydrofuran-5-acetate + H2O <=> 3-Oxoadipate (R02991, EC 3.1.1.24). Catalysed by 3-oxoadipate enol-lactonase: H9L21_14475.
* 1-Acyl-sn-glycerol 3-phosphate <=> Phosphatidate. Phosphatidate + CoA <=> 1-Acyl-sn-glycerol 3-phosphate + Acyl-CoA (R02241, EC 2.3.1.51). Catalysed by 1-acyl-sn-glycerol-3-phosphate acyltransferase: H9L21_05930.
* 1,2-Diacyl-sn-glycerol <=> Triacylglycerol. Triacylglycerol + CoA <=> 1,2-Diacyl-sn-glycerol + Acyl-CoA (R02251, EC 2.3.1.20). Catalysed by wax synthase / diacylglycerol O-acyltransferase: H9L21_04415.
* 2,5-Dioxopentanoate <=> 2-Oxoglutarate. 2,5-Dioxopentanoate + NADP+ + H2O <=> 2-Oxoglutarate + NADPH + H+ (R00264, EC 1.2.1.3). Catalysed by aldehyde dehydrogenase (NAD+): H9L21_12655.
* (S)-1-Pyrroline-5-carboxylate <=> L-Proline. L-Proline + NAD+ <=> (S)-1-Pyrroline-5-carboxylate + NADH + H+ (R01248, EC 1.5.1.2). Catalysed by pyrroline-5-carboxylate reductase: H9L21_01850.
* Prephenate <=> 3-(4-Hydroxyphenyl)pyruvate. Prephenate + NAD+ <=> 3-(4-Hydroxyphenyl)pyruvate + CO2 + NADH + H+ (R01728, EC 1.3.1.12). Catalysed by prephenate dehydrogenase: H9L21_09730.
* Phosphatidate <=> CDP-diacylglycerol. CTP + Phosphatidate <=> Diphosphate + CDP-diacylglycerol (R01799, EC 2.7.7.41). Catalysed by phosphatidate cytidylyltransferase: H9L21_09580.
* L-Arogenate <=> L-Phenylalanine. L-Arogenate <=> L-Phenylalanine + H2O + CO2 (R00691, EC 4.2.1.51). Catalysed by prephenate dehydratase: H9L21_12790.
* O-Acetyl-L-serine + Hydrogen sulfide <=> L-Cysteine. O-Acetyl-L-serine + Hydrogen sulfide <=> L-Cysteine + Acetate (R00897, EC 2.5.1.47). Catalysed by cysteine synthase: H9L21_02010.
* Sphingosine 1-phosphate <=> Ethanolamine phosphate. Sphingosine 1-phosphate <=> Ethanolamine phosphate + Hexadecenal (R06516, EC 4.1.2.27). Catalysed by sphinganine-1-phosphate aldolase: H9L21_13220.
* D-Glucose 1-phosphate <=> D-Glucose 6-phosphate (R08639, EC 5.4.2.2). Catalysed by phosphoglucomutase: H9L21_01610.
* D-Arginine <=> 5-Guanidino-2-oxopentanoate. D-Arginine + Acceptor + H2O <=> 5-Guanidino-2-oxopentanoate + Ammonia + Reduced acceptor (R11018, EC 1.4.99.6). Catalysed by D-arginine dehydrogenase: H9L21_12045.
* Hexadecanoic acid <=> Palmitoyl-CoA. ATP + Hexadecanoic acid + CoA <=> AMP + Palmitoyl-CoA + Diphosphate (R01280, EC 6.2.1.3). Catalysed by long-chain-fatty-acid---CoA ligase: H9L21_01230, H9L21_01910, H9L21_02545, H9L21_02585, H9L21_02695, H9L21_04940, H9L21_05580, H9L21_05905, H9L21_08995, H9L21_14530, H9L21_15225.
* Ubiquinone + NADH + H+ => Ubiquinol + NAD+. Ubiquinone + NADH + H+ + 4 H+ <=> Ubiquinol + NAD+ + 4 H+ (R11945, EC 7.1.1.2). Catalysed by NADH-quinone oxidoreductase subunit A: H9L21_02075; NADH-quinone oxidoreductase subunit B: H9L21_02080; NADH-quinone oxidoreductase subunit C: H9L21_02085; NADH-quinone oxidoreductase subunit D: H9L21_02090; NADH-quinone oxidoreductase subunit E: nuoE (H9L21_02095); NADH-quinone oxidoreductase subunit F: nuoF (H9L21_02100); NADH-quinone oxidoreductase subunit G: H9L21_02105; NADH-quinone oxidoreductase subunit H: nuoH (H9L21_02110); NADH-quinone oxidoreductase subunit I: nuoI (H9L21_02115); NADH-quinone oxidoreductase subunit J: H9L21_02120; NADH-quinone oxidoreductase subunit K: nuoK (H9L21_02125); NADH-quinone oxidoreductase subunit L: nuoL (H9L21_02130); NADH-quinone oxidoreductase subunit M: H9L21_02135; NADH-quinone oxidoreductase subunit N: nuoN (H9L21_02140).
* D-Ribose 5-phosphate <=> 5-Phospho-alpha-D-ribose 1-diphosphate. ATP + D-Ribose 5-phosphate <=> AMP + 5-Phospho-alpha-D-ribose 1-diphosphate (R01049, EC 2.7.6.1). Catalysed by ribose-phosphate pyrophosphokinase: H9L21_03230, prs (H9L21_11940).
* D-Ribose 5-phosphate + D-Glyceraldehyde 3-phosphate + L-Glutamine <=> Pyridoxal phosphate. D-Ribose 5-phosphate + D-Glyceraldehyde 3-phosphate + L-Glutamine <=> Pyridoxal phosphate + L-Glutamate + 3 H2O + Orthophosphate (R10089, EC 4.3.3.6). Catalysed by pyridoxal 5'-phosphate synthase pdxS subunit: pdxS (H9L21_06695); pyridoxal 5'-phosphate synthase pdxT subunit: pdxT (H9L21_06725).
* 2-Oxoadipate <=> Glutaryl-CoA. 2-Oxoadipate + CoA + NAD+ <=> Glutaryl-CoA + CO2 + NADH + H+ (R01933, EC 1.2.1.-). Catalysed by dihydrolipoyl dehydrogenase: lpdA.
* Malonyl-[acyl-carrier protein] + Hexadecanoyl-[acp] <=> 3-Oxostearoyl-[acp]. Hexadecanoyl-[acp] + Malonyl-[acyl-carrier protein] <=> 3-Oxostearoyl-[acp] + Acyl-carrier protein + CO2 (R07762, EC 2.3.1.-). Catalysed by fatty acid synthase, bacteria type: H9L21_12345.
* 3-Oxostearoyl-[acp] <=> (3R)-3-Hydroxyoctadecanoyl-[acyl-carrier protein]. 3-Oxostearoyl-[acp] + NADPH + H+ <=> (3R)-3-Hydroxyoctadecanoyl-[acyl-carrier protein] + NADP+ (R07763, EC 1.1.1.100, 2.3.1.-). Catalysed by 3-oxoacyl-[acyl-carrier protein] reductase: H9L21_08725, H9L21_11705, fabG; fatty acid synthase, bacteria type: H9L21_12345.
* (3R)-3-Hydroxyoctadecanoyl-[acyl-carrier protein] <=> (2E)-Octadecenoyl-[acp]. (3R)-3-Hydroxyoctadecanoyl-[acyl-carrier protein] <=> (2E)-Octadecenoyl-[acp] + H2O (R07764, EC 2.3.1.-). Catalysed by fatty acid synthase, bacteria type: H9L21_12345.
* (2E)-Octadecenoyl-[acp] <=> Octadecanoyl-[acyl-carrier protein]. (2E)-Octadecenoyl-[acp] + NADH + H+ <=> Octadecanoyl-[acyl-carrier protein] + NAD+ (R07765, EC 2.3.1.-). Catalysed by fatty acid synthase, bacteria type: H9L21_12345.
* Octanoic acid <=> [Lipoyl-carrier protein E2]-N6-octanoyl-L-lysine. ATP + Octanoic acid + Lipoyl-carrier protein E2 <=> [Lipoyl-carrier protein E2]-N6-octanoyl-L-lysine + AMP + Diphosphate (R12429, EC 6.3.1.20). Catalysed by lipoate---protein ligase: H9L21_00630.
* CoA <=> Acyl-carrier protein. CoA + Apo-[acyl-carrier protein] <=> Adenosine 3',5'-bisphosphate + Acyl-carrier protein (R01625, EC 2.7.8.7). Catalysed by holo-[acyl-carrier protein] synthase: H9L21_12340.
* Hexadecanoyl-[acp] <=> Palmitoyl-CoA. Hexadecanoyl-[acp] + CoA <=> Palmitoyl-CoA + Acyl-carrier protein (R10700, EC 2.3.1.-). Catalysed by fatty acid synthase, bacteria type: H9L21_12345.
* Acetoacetyl-CoA <=> Acetoacetate. ATP + Acetoacetate + CoA <=> AMP + Diphosphate + Acetoacetyl-CoA (R01357, EC 6.2.1.16). Catalysed by acetoacetyl-CoA synthetase: H9L21_00555.
* Acetoacetyl-CoA <=> (S)-3-Hydroxybutanoyl-CoA. (S)-3-Hydroxybutanoyl-CoA + NADP+ <=> Acetoacetyl-CoA + NADPH + H+ (R01976, EC 1.1.1.157). Catalysed by 3-hydroxybutyryl-CoA dehydrogenase: H9L21_10370, H9L21_13810.
* (S)-3-Hydroxybutanoyl-CoA <=> (R)-3-Hydroxybutanoyl-CoA (R03276, EC 5.1.2.3). Catalysed by 3-hydroxyacyl-CoA dehydrogenase / enoyl-CoA hydratase / 3-hydroxybutyryl-CoA epimerase: H9L21_14665.
* Butanoyl-CoA <=> Crotonoyl-CoA. Butanoyl-CoA + NADP+ <=> Crotonoyl-CoA + NADPH + H+ (R09738, EC 1.3.1.86). Catalysed by crotonyl-CoA reductase: ccrA (H9L21_10350).
* Propanoyl-CoA <=> Enzyme N6-(S-propyldihydrolipoyl)lysine. Propanoyl-CoA + Enzyme N6-(dihydrolipoyl)lysine <=> CoA + Enzyme N6-(S-propyldihydrolipoyl)lysine (R10998, EC 2.3.1.168). Catalysed by 2-oxoisovalerate dehydrogenase E2 component (dihydrolipoyl transacylase): H9L21_14235.
* Fumarate <=> L-Aspartate. L-Aspartate <=> Fumarate + Ammonia (R00490, EC 4.3.1.1). Catalysed by aspartate ammonia-lyase: H9L21_07220.
* L-Glutamate <=> L-Glutamine. L-Glutamine + H2O <=> L-Glutamate + Ammonia (R00256, EC 3.5.1.2, 6.3.5.5). Catalysed by glutaminase: glsA (H9L21_07565), H9L21_11380; carbamoyl-phosphate synthase large subunit: carB; carbamoyl-phosphate synthase small subunit: carA.
* L-Glutamate <=> D-Glutamate (R00260, EC 5.1.1.3). Catalysed by glutamate racemase: H9L21_11915.
* 2-Oxoglutarate <=> L-Glutamate. 2 L-Glutamate + NADP+ <=> L-Glutamine + 2-Oxoglutarate + NADPH + H+ (R00114, EC 1.4.1.13). Catalysed by glutamate synthase (NADPH) large chain: gltB; glutamate synthase (NADPH) small chain: H9L21_09185.
* L-Glutamate <=> (S)-1-Pyrroline-5-carboxylate. (S)-1-Pyrroline-5-carboxylate + NAD+ + 2 H2O <=> L-Glutamate + NADH + H+ (R00707, EC 1.2.1.88). Catalysed by RHH-type transcriptional regulator, proline utilization regulon repressor / proline dehydrogenase / delta 1-pyrroline-5-carboxylate dehydrogenase: H9L21_11425.
* L-erythro-4-Hydroxyglutamate <=> L-1-Pyrroline-3-hydroxy-5-carboxylate. L-1-Pyrroline-3-hydroxy-5-carboxylate + NAD+ + 2 H2O <=> L-erythro-4-Hydroxyglutamate + NADH + H+ (R04444, EC 1.2.1.88). Catalysed by RHH-type transcriptional regulator, proline utilization regulon repressor / proline dehydrogenase / delta 1-pyrroline-5-carboxylate dehydrogenase: H9L21_11425.
* L-erythro-4-Hydroxyglutamate <=> L-1-Pyrroline-3-hydroxy-5-carboxylate. L-1-Pyrroline-3-hydroxy-5-carboxylate + NADP+ + 2 H2O <=> L-erythro-4-Hydroxyglutamate + NADPH + H+ (R04445, EC 1.2.1.88). Catalysed by RHH-type transcriptional regulator, proline utilization regulon repressor / proline dehydrogenase / delta 1-pyrroline-5-carboxylate dehydrogenase: H9L21_11425.
* L-erythro-4-Hydroxyglutamate <=> L-4-Hydroxyglutamate semialdehyde. L-erythro-4-Hydroxyglutamate + NADH + H+ <=> L-4-Hydroxyglutamate semialdehyde + NAD+ + H2O (R05051, EC 1.2.1.88). Catalysed by RHH-type transcriptional regulator, proline utilization regulon repressor / proline dehydrogenase / delta 1-pyrroline-5-carboxylate dehydrogenase: H9L21_11425.
* Acetate <=> Acetyl adenylate. ATP + Acetate <=> Diphosphate + Acetyl adenylate (R00316, EC 6.2.1.1). Catalysed by acetyl-CoA synthetase: acs, H9L21_11730.
* Acetyl adenylate <=> Acetyl-CoA. Acetyl adenylate + CoA <=> AMP + Acetyl-CoA (R00236, EC 6.2.1.1). Catalysed by acetyl-CoA synthetase: acs, H9L21_11730.
* Acetaldehyde <=> Acetate. Acetaldehyde + NAD+ + H2O <=> Acetate + NADH + H+ (R00710, EC 1.2.1.3). Catalysed by aldehyde dehydrogenase (NAD+): H9L21_12655.

This pathway is Metabolic pathways - Aeromicrobium senzhongii.
KEGG pathway asez01100
